mevalonate pathway III (archaea) in Christensenella minuta
Subsystem of 626937.0 (lanl/friendlyNets), a genome-scale metabolic model of Christensenella minuta. It holds 3 reactions.
The model file names no subsystems; reactions are grouped by the subsystem or pathway that their identifiers have in BiGG, VMH, KEGG or MetaCyc, so a group may be only a fragment of its pathway.

reaction | equation | compartment | EC | gene rule | PMID
rxn43975_c0 | ATP + Mevalonic acid → (3R)-5-hydroxy-3-methyl-3-(phosphonatooxy)pentanoate + ADP + H+ | cytosol | 2.7.1.185 | - | -
(R)-mevalonate 3-phosphate 5-hosphotransferase | ATP + (3R)-5-hydroxy-3-methyl-3-(phosphonatooxy)pentanoate → (3R)-3-methyl-3,5-bis(phosphonatooxy)pentanoate + ADP + H+ | cytosol | 2.7.1.186 | - | -
rxn41263_c0 | H+ + (3R)-3-methyl-3,5-bis(phosphonatooxy)pentanoate → Isopentenyl phosphate + Phosphate + CO2 | cytosol | 4.1.1.110 | - | -